Pathway: Phenylalanine metabolism - Campylobacter fetus subsp. testudinum pet-3
KEGG pathway cfp00360
Organism: Campylobacter fetus subsp. testudinum pet-3 (Prokaryotes > Bacteria > Campylobacterota > Campylobacter)
The steps and any description are KEGG's general ones. This genome's genes are matched to them by orthology.
Class: Metabolism > Amino acid metabolism

Reactions
  Phenylpyruvate <=> L-Phenylalanine. L-Phenylalanine + 2-Oxoglutarate <=> Phenylpyruvate + L-Glutamate (R00694, EC 2.6.1.1, 2.6.1.9). Catalysed by aspartate aminotransferase: CR44_04540; histidinol-phosphate aminotransferase: CR44_01385.
